Transport, extracellular in Mycobacterium avium subsp. avium ATCC 25291
Subsystem of AGORA 1.03 Mycobacterium avium subsp. avium ATCC 25291, a genome-scale metabolic model of Mycobacterium avium subsp. avium ATCC 25291. It holds 127 reactions and 65 genes.

1. 1,2 diacylglycerol transport (extracellular to cytoplasm, n-C18:0)
   1,2-Diacyl-sn-glycerol (dioctadecanoyl, n-C18:0) [extracellular space] => 1,2-Diacyl-sn-glycerol (dioctadecanoyl, n-C18:0) [cytosol]

2. L-Dopa transport in via proton symport
   L-dopa [extracellular space] + H+ [extracellular space] => L-dopa [cytosol] + H+ [cytosol]

3. 3-hydroxycinnamic acid transport in via proton symport reversible
   3-hydroxycinnamic acid [extracellular space] + H+ [extracellular space] <=> 3-hydroxycinnamic acid [cytosol] + H+ [cytosol]

4. 3-Methyl-2-oxopentanoate transport via proton symport reversible
   3-methyl-2-oxopentanoate [extracellular space] + H+ [extracellular space] <=> 3-methyl-2-oxopentanoate [cytosol] + H+ [cytosol]

5. 4-aminobenzoic acid transport via proton symport
   4-Aminobenzoate [extracellular space] + H+ [extracellular space] => 4-Aminobenzoate [cytosol] + H+ [cytosol]

6. L-Dopa transport in via proton symport
   5-hydroxy-L-tryptophan [extracellular space] + H+ [extracellular space] => 5-hydroxy-L-tryptophan [cytosol] + H+ [cytosol]

7. Transport of 4-Aminobutyrate  via Proton Symport, Reversible
   4-Aminobutanoate [extracellular space] + H+ [extracellular space] <=> 4-Aminobutanoate [cytosol] + H+ [cytosol]
   Genes: g.2261.peg.3113

8. Acetaldehyde Reversible Transport
   acetaldehyde [extracellular space] <=> acetaldehyde [cytosol]

9. acetate transporter
   acetate [extracellular space] <=> acetate [cytosol]

10. L-alanyl-L-aspartate transport via ABC system
   L-alanyl-L-aspartate [extracellular space] + ATP [cytosol] + H2O [cytosol] => ADP [cytosol] + L-alanyl-L-aspartate [cytosol] + H+ [cytosol] + phosphate [cytosol]
   Genes: g.2261.peg.121 or g.2261.peg.3148 or g.2261.peg.590

11. L-alanyl-L-glutamine transport via ABC system
   L-alanyl-L-glutamine [extracellular space] + ATP [cytosol] + H2O [cytosol] => ADP [cytosol] + L-alanyl-L-glutamine [cytosol] + H+ [cytosol] + phosphate [cytosol]
   Genes: g.2261.peg.121 or g.2261.peg.3148 or g.2261.peg.590

12. L-alanyl-L-glutamate transport via ABC system
   L-alanyl-L-glutamate [extracellular space] + ATP [cytosol] + H2O [cytosol] => ADP [cytosol] + L-alanyl-L-glutamate [cytosol] + H+ [cytosol] + phosphate [cytosol]
   Genes: g.2261.peg.121 or g.2261.peg.3148 or g.2261.peg.590

13. L-alanylglycine transport via ABC system
   L-alanylglycine [extracellular space] + ATP [cytosol] + H2O [cytosol] => ADP [cytosol] + L-alanylglycine [cytosol] + H+ [cytosol] + phosphate [cytosol]
   Genes: g.2261.peg.121 or g.2261.peg.3148 or g.2261.peg.590

14. L-alanyl-L-histidine transport via ABC system
   L-alanyl-L-histidine [extracellular space] + ATP [cytosol] + H2O [cytosol] => ADP [cytosol] + L-alanyl-L-histidine [cytosol] + H+ [cytosol] + phosphate [cytosol]
   Genes: g.2261.peg.121 or g.2261.peg.3148 or g.2261.peg.590

15. L-alanyl-L-leucine transport via ABC system
   L-alanyl-L-leucine [extracellular space] + ATP [cytosol] + H2O [cytosol] => ADP [cytosol] + L-alanyl-L-leucine [cytosol] + H+ [cytosol] + phosphate [cytosol]
   Genes: g.2261.peg.121 or g.2261.peg.3148 or g.2261.peg.590

16. L-alanyl-L-threonine transport via ABC system
   L-alanyl-L-threonine [extracellular space] + ATP [cytosol] + H2O [cytosol] => ADP [cytosol] + L-alanyl-L-threonine [cytosol] + H+ [cytosol] + phosphate [cytosol]
   Genes: g.2261.peg.121 or g.2261.peg.3148 or g.2261.peg.590

17. L-Alanine Reversible Transport via Proton Symport
   L-alanine [extracellular space] + H+ [extracellular space] <=> L-alanine [cytosol] + H+ [cytosol]

18. L-arabinose transport via ABC system, EC 3.6.3.17
   L-arabinose [extracellular space] + ATP [cytosol] + H2O [cytosol] => ADP [cytosol] + L-arabinose [cytosol] + H+ [cytosol] + phosphate [cytosol]
   Genes: unknown genes and g.2261.peg.311

19. L-arganine reversible transport via proton symport
   L-argininium(1+) [extracellular space] + H+ [extracellular space] <=> L-argininium(1+) [cytosol] + H+ [cytosol]

20. L-asparagine reversible transport via proton symport
   L-asparagine [extracellular space] + H+ [extracellular space] <=> L-asparagine [cytosol] + H+ [cytosol]

21. arsenite transport via diffusion
   arsenite [extracellular space] <=> arsenite [cytosol]
   Genes: g.2261.peg.4089

22. Arsenate transport via permease
   arsenate [extracellular space] <=> arsenate [cytosol]
   Genes: g.2261.peg.4089

23. L-aspartate reversible transport via proton symport
   L-aspartate(1-) [extracellular space] + H+ [extracellular space] <=> L-aspartate(1-) [cytosol] + H+ [cytosol]

24. butanesulfonate transport via ABC system
   ATP [cytosol] + butanesulfonate [extracellular space] + H2O [cytosol] => ADP [cytosol] + butanesulfonate [cytosol] + H+ [cytosol] + phosphate [cytosol]
   Genes: (g.2261.peg.1794 or g.2261.peg.733) and g.2261.peg.1712 and (g.2261.peg.608 or g.2261.peg.1029)

25. Calcium transport via proton antiport, irreversible
   calcium(2+) [extracellular space] + H+ [cytosol] => calcium(2+) [cytosol] + H+ [extracellular space]
   Genes: g.2261.peg.1899

26. L-cysteinylglycine transport via ABC system
   ATP [cytosol] + L-cysteinylglycine [extracellular space] + H2O [cytosol] => ADP [cytosol] + L-cysteinylglycine [cytosol] + H+ [cytosol] + phosphate [cytosol]
   Genes: g.2261.peg.121 or g.2261.peg.3148 or g.2261.peg.590

27. CO2 Transporter via Diffusion
   CO2 [extracellular space] <=> CO2 [cytosol]
   Genes: unknown gene

28. cobalt transport in/out via permease (no H+)
   Co2+ [cytosol] <=> Co2+ [extracellular space]
   Genes: g.2261.peg.637

29. L-cysteine reversible transport via proton symport
   L-cysteine [extracellular space] + H+ [extracellular space] <=> L-cysteine [cytosol] + H+ [cytosol]

30. Copper transport via ABC system, EC 3.6.3.4
   ATP [cytosol] + Cu2+ [extracellular space] + H2O [cytosol] => ADP [cytosol] + Cu2+ [cytosol] + H+ [cytosol] + phosphate [cytosol]
   Genes: unknown gene

31. deoxycytidine transport in via proton symport reversible
   Deoxycytidine [extracellular space] + H+ [extracellular space] <=> Deoxycytidine [cytosol] + H+ [cytosol]

32. 2,3-dihydroxicinnamic acid transport in via proton symport reversible
   2,3-dihydroxicinnamic acid [extracellular space] + H+ [extracellular space] <=> 2,3-dihydroxicinnamic acid [cytosol] + H+ [cytosol]

33. 3-(2,3-Dihydroxyphenyl)propanoate transport in via proton symport reversible
   3-(2,3-Dihydroxyphenyl)propanoate [extracellular space] + H+ [extracellular space] <=> 3-(2,3-Dihydroxyphenyl)propanoate [cytosol] + H+ [cytosol]

34. Dopamine transport out via proton symport
   dopaminium(1+) [cytosol] + H+ [cytosol] => dopaminium(1+) [extracellular space] + H+ [extracellular space]

35. ethanesulfonate transport via ABC system
   ATP [cytosol] + ethanesulfonate [extracellular space] + H2O [cytosol] => ADP [cytosol] + ethanesulfonate [cytosol] + H+ [cytosol] + phosphate [cytosol]
   Genes: (g.2261.peg.1029 or g.2261.peg.608) and g.2261.peg.1712 and (g.2261.peg.733 or g.2261.peg.1794)

36. iron (II) transport via ABC system
   ATP [cytosol] + Fe2+ [extracellular space] + H2O [cytosol] => ADP [cytosol] + Fe2+ [cytosol] + H+ [cytosol] + phosphate [cytosol]

37. Fe2 NAD oxidoreductase
   2 Fe2+ + H+ + NAD+ <=> 2 Fe3+ + NADH  (cytosol)
   Genes: g.2261.peg.3378 or g.2261.peg.3561

38. iron (III) transport via ABC system, EC 3.6.3.30
   ATP [cytosol] + Fe3+ [extracellular space] + H2O [cytosol] => ADP [cytosol] + Fe3+ [cytosol] + H+ [cytosol] + phosphate [cytosol]
   Genes: unknown gene

39. iron III transport
   Fe3+ [extracellular space] => Fe3+ [cytosol]
   Genes: g.2261.peg.1564 and g.2261.peg.1168

40. iron (III) dicitrate transport via ABC system
   ATP [cytosol] + 2 Citrate [extracellular space] + Fe3+ [extracellular space] + H2O [cytosol] => ADP [cytosol] + 2 Citrate [cytosol] + Fe3+ [cytosol] + H+ [cytosol] + phosphate [cytosol]
   Genes: g.2261.peg.2587

41. Folate transport via proton simport
   Folate [extracellular space] + H+ [extracellular space] <=> Folate [cytosol] + H+ [cytosol]
   Genes: unknown gene

42. formate transport in via proton symport
   Formate [extracellular space] + H+ [extracellular space] <=> Formate [cytosol] + H+ [cytosol]
   Genes: g.2261.peg.1049

43. Glycoaldehydye reversible transport
   glycolaldehyde [extracellular space] <=> glycolaldehyde [cytosol]

44. D-glucose transport via ABC system, EC 3.6.3.17
   ATP [cytosol] + D-glucose [extracellular space] + H2O [cytosol] => ADP [cytosol] + D-glucose [cytosol] + H+ [cytosol] + phosphate [cytosol]
   Genes: g.2261.peg.311 and unknown genes

45. L-glutamine transport via ABC system, EC 3.6.3.21
   ATP [cytosol] + L-glutamine [extracellular space] + H2O [cytosol] => ADP [cytosol] + L-glutamine [cytosol] + H+ [cytosol] + phosphate [cytosol]
   Genes: g.2261.peg.3672 and unknown genes

46. L-glutamine reversible transport via proton symport
   L-glutamine [extracellular space] + H+ [extracellular space] <=> L-glutamine [cytosol] + H+ [cytosol]

47. L-glutamate transport via proton symport, reversible
   L-glutamate(1-) [extracellular space] + H+ [extracellular space] <=> L-glutamate(1-) [cytosol] + H+ [cytosol]

48. Glycyl-L-asparagine transport via ABC system
   ATP [cytosol] + Glycyl-L-asparagine [extracellular space] + H2O [cytosol] => ADP [cytosol] + Glycyl-L-asparagine [cytosol] + H+ [cytosol] + phosphate [cytosol]
   Genes: g.2261.peg.121 or g.2261.peg.3148 or g.2261.peg.590

49. Glycyl-L-aspartate transport via ABC system
   ATP [cytosol] + Glycyl-L-aspartate [extracellular space] + H2O [cytosol] => ADP [cytosol] + Glycyl-L-aspartate [cytosol] + H+ [cytosol] + phosphate [cytosol]
   Genes: g.2261.peg.121 or g.2261.peg.3148 or g.2261.peg.590

50. Glycine betaine transport via ABC system
   ATP [cytosol] + glycine betaine [extracellular space] + H2O [cytosol] => ADP [cytosol] + glycine betaine [cytosol] + H+ [cytosol] + phosphate [cytosol]
   Genes: g.2261.peg.1984 or g.2261.peg.1209 or g.2261.peg.1230

51. sn-Glycerol 3-phosphate transport via ABC system, EC 3.6.3.20
   ATP [cytosol] + Glycerol 3-phosphate [extracellular space] + H2O [cytosol] => ADP [cytosol] + Glycerol 3-phosphate [cytosol] + H+ [cytosol] + phosphate [cytosol]
   Genes: g.2261.peg.35

52. Gly-Cys ABC transporter
   ATP [cytosol] + Gly-Cys [extracellular space] + H2O [cytosol] => ADP [cytosol] + Gly-Cys [cytosol] + H+ [cytosol] + phosphate [cytosol]
   Genes: g.2261.peg.121 or g.2261.peg.3148 or g.2261.peg.590

53. Glycerol Transport via Channel
   Glycerol [cytosol] <=> Glycerol [extracellular space]

54. Glycyl-L-glutamine transport via ABC system
   ATP [cytosol] + Glycyl-L-glutamine [extracellular space] + H2O [cytosol] => ADP [cytosol] + Glycyl-L-glutamine [cytosol] + H+ [cytosol] + phosphate [cytosol]
   Genes: g.2261.peg.121 or g.2261.peg.3148 or g.2261.peg.590

55. Glycyl-L-glutamate transport via ABC system
   ATP [cytosol] + Glycyl-L-glutamate [extracellular space] + H2O [cytosol] => ADP [cytosol] + Glycyl-L-glutamate [cytosol] + H+ [cytosol] + phosphate [cytosol]
   Genes: g.2261.peg.121 or g.2261.peg.3148 or g.2261.peg.590

56. Transport of Glycylleucine by the Apical Pept1 Amino Acid Transporters
   Glycylleucine [extracellular space] + H+ [extracellular space] => Glycylleucine [cytosol] + H+ [cytosol]
   Genes: g.2261.peg.121 or g.2261.peg.3148 or g.2261.peg.590

57. Glycyl-L-methionine transport via ABC system
   ATP [cytosol] + Glycyl-L-methionine [extracellular space] + H2O [cytosol] => ADP [cytosol] + Glycyl-L-methionine [cytosol] + H+ [cytosol] + phosphate [cytosol]
   Genes: g.2261.peg.121 or g.2261.peg.3148 or g.2261.peg.590

58. Glycyl-L-phenylalanine transport via ABC system
   ATP [cytosol] + Glycylphenylalanine [extracellular space] + H2O [cytosol] => ADP [cytosol] + Glycylphenylalanine [cytosol] + H+ [cytosol] + phosphate [cytosol]
   Genes: g.2261.peg.121 or g.2261.peg.3148 or g.2261.peg.590

59. Glycyl-L-proline transport via ABC system
   ATP [cytosol] + Glycylproline [extracellular space] + H2O [cytosol] => ADP [cytosol] + Glycylproline [cytosol] + H+ [cytosol] + phosphate [cytosol]
   Genes: g.2261.peg.121 or g.2261.peg.3148 or g.2261.peg.590

60. Glycyl-L-tyrosine transport via ABC system
   ATP [cytosol] + Glycyl-L-tyrosine [extracellular space] + H2O [cytosol] => ADP [cytosol] + Glycyl-L-tyrosine [cytosol] + H+ [cytosol] + phosphate [cytosol]
   Genes: g.2261.peg.121 or g.2261.peg.3148 or g.2261.peg.590

61. Glycine Reversible Transport via Proton Symport
   Glycine [extracellular space] + H+ [extracellular space] <=> Glycine [cytosol] + H+ [cytosol]

62. glutathione transport
   Reduced glutathione [extracellular space] => Reduced glutathione [cytosol]

63. guanine transport in via proton symport
   Guanine [extracellular space] + H+ [extracellular space] => Guanine [cytosol] + H+ [cytosol]

64. H2O Transport via Diffusion
   H2O [extracellular space] <=> H2O [cytosol]
   Genes: unknown gene

65. h2s transport (diffusion)
   Hydrogen sulfide [extracellular space] <=> Hydrogen sulfide [cytosol]

66. Heme transport via ABC system, EC 3.6.3.41
   ATP [cytosol] + H2O [cytosol] + Protoheme [extracellular space] => ADP [cytosol] + H+ [cytosol] + Protoheme [cytosol] + phosphate [cytosol]

67. hexanesulfonate transport via ABC system
   ATP [cytosol] + H2O [cytosol] + hexanesulfonate [extracellular space] => ADP [cytosol] + H+ [cytosol] + hexanesulfonate [cytosol] + phosphate [cytosol]
   Genes: (g.2261.peg.1029 or g.2261.peg.608) and (g.2261.peg.1794 or g.2261.peg.733) and g.2261.peg.1712

68. Histamine transport out via proton symport
   H+ [cytosol] + histamium [cytosol] => H+ [extracellular space] + histamium [extracellular space]

69. L-histidine reversible transport via proton symport
   H+ [extracellular space] + L-histidine [extracellular space] <=> H+ [cytosol] + L-histidine [cytosol]

70. 3- (3-Hydroxyphenyl)Propionate Transport via Proton Symport, Reversible into Caco 2 Cells
   3-(3-hydroxy-phenyl)propionate [extracellular space] + H+ [extracellular space] <=> 3-(3-hydroxy-phenyl)propionate [cytosol] + H+ [cytosol]

71. isethionate transport via ABC system
   ATP [cytosol] + H2O [cytosol] + Isethionic acid [extracellular space] => ADP [cytosol] + H+ [cytosol] + Isethionic acid [cytosol] + phosphate [cytosol]
   Genes: g.2261.peg.1712 and (g.2261.peg.733 or g.2261.peg.1794) and (g.2261.peg.1029 or g.2261.peg.608)

72. L-cysteate transport via ABC system
   L-cysteate(1-) [extracellular space] + ATP [cytosol] + H2O [cytosol] => L-cysteate(1-) [cytosol] + ADP [cytosol] + H+ [cytosol] + phosphate [cytosol]
   Genes: (g.2261.peg.608 or g.2261.peg.1029) and g.2261.peg.1712 and (g.2261.peg.1794 or g.2261.peg.733)

73. L-leucine reversible transport via proton symport
   H+ [extracellular space] + L-leucine [extracellular space] <=> H+ [cytosol] + L-leucine [cytosol]

74. L-lysine reversible transport via proton symport
   H+ [extracellular space] + L-lysinium(1+) [extracellular space] <=> H+ [cytosol] + L-lysinium(1+) [cytosol]

75. maltohexaose transport via ABC system
   ATP [cytosol] + H2O [cytosol] + Maltohexaose [extracellular space] => ADP [cytosol] + H+ [cytosol] + Maltohexaose [cytosol] + phosphate [cytosol]
   Genes: g.2261.peg.446 or g.2261.peg.274 or g.2261.peg.65

76. Maltotriose transport via ABC system, EC 3.6.3
   ATP [cytosol] + H2O [cytosol] + maltotriose [extracellular space] => ADP [cytosol] + H+ [cytosol] + maltotriose [cytosol] + phosphate [cytosol]
   Genes: g.2261.peg.274 and g.2261.peg.446 and unknown gene and g.2261.peg.65

77. maltose transport via ABC system, EC 3.6.3.19
   ATP [cytosol] + H2O [cytosol] + Maltose [extracellular space] => ADP [cytosol] + H+ [cytosol] + Maltose [cytosol] + phosphate [cytosol]
   Genes: unknown genes and g.2261.peg.311) or (g.2261.peg.274 and g.2261.peg.446 and g.2261.peg.65)

78. L-methionyl-L-alanine transport via ABC system
   ATP [cytosol] + H2O [cytosol] + L-methionyl-L-alanine [extracellular space] => ADP [cytosol] + H+ [cytosol] + L-methionyl-L-alanine [cytosol] + phosphate [cytosol]
   Genes: g.2261.peg.121 or g.2261.peg.3148 or g.2261.peg.590

79. L-methionine-S-oxide reductase, reversible
   L-Methionine Sulfoxide + Reduced thioredoxin <=> H2O + L-methionine + Oxidized thioredoxin  (cytosol)
   Genes: g.2261.peg.3652

80. L-methionine reversible transport via proton symport
   H+ [extracellular space] + L-methionine [extracellular space] <=> H+ [cytosol] + L-methionine [cytosol]

81. manganese transport in via proton symport
   H+ [extracellular space] + Mn2+ [extracellular space] => H+ [cytosol] + Mn2+ [cytosol]
   Genes: g.2261.peg.3753 or g.2261.peg.3035 or g.2261.peg.782 or g.2261.peg.4304

82. MOPS transport via ABC system
   ATP [cytosol] + H2O [cytosol] + 3-(n-Morpholino)Propanesulfonic Acid [extracellular space] => ADP [cytosol] + H+ [cytosol] + 3-(n-Morpholino)Propanesulfonic Acid [cytosol] + phosphate [cytosol]
   Genes: (g.2261.peg.608 or g.2261.peg.1029) and g.2261.peg.1712 and (g.2261.peg.1794 or g.2261.peg.733)

83. methanesulfonate transport via ABC system (periplasm)
   ATP [cytosol] + H2O [cytosol] + methanesulfonate [extracellular space] => ADP [cytosol] + H+ [cytosol] + methanesulfonate [cytosol] + phosphate [cytosol]
   Genes: (g.2261.peg.733 or g.2261.peg.1794) and g.2261.peg.1712 and (g.2261.peg.1029 or g.2261.peg.608)

84. Nicotinic acid transport by proton symport reversible
   H+ [cytosol] + Nicotinate [cytosol] <=> H+ [extracellular space] + Nicotinate [extracellular space]

85. Sodium Proton Antiporter (H:Na Is 1:1)
   H+ [extracellular space] + Sodium [cytosol] <=> H+ [cytosol] + Sodium [extracellular space]
   Genes: (g.2261.peg.549 or g.2261.peg.2238) or (unknown gene and (g.2261.peg.549 or g.2261.peg.2238))

86. Transport of Ammonium ion
   Ammonium [extracellular space] <=> Ammonium [cytosol]
   Genes: g.2261.peg.2753 or g.2261.peg.1854

87. nitrite transport in via proton symport, reversible
   H+ [extracellular space] + Nitrite [extracellular space] <=> H+ [cytosol] + Nitrite [cytosol]
   Genes: g.2261.peg.1049 or (g.2261.peg.3251 or g.2261.peg.37 or g.2261.peg.3688)

88. nitrate transport in via proton symport
   H+ [extracellular space] + Nitrate [extracellular space] => H+ [cytosol] + Nitrate [cytosol]
   Genes: g.2261.peg.3251 or g.2261.peg.37 or g.2261.peg.3688

89. O2 Transport (Diffusion)
   O2 [extracellular space] <=> O2 [cytosol]
   Genes: unknown gene

90. L-phenylalanine reversible transport via proton symport
   H+ [extracellular space] + L-phenylalanine [extracellular space] <=> H+ [cytosol] + L-phenylalanine [cytosol]

91. phosphate transport via ABC system, EC 3.6.3.27
   ATP [cytosol] + H2O [cytosol] + phosphate [extracellular space] => ADP [cytosol] + H+ [cytosol] + 2 phosphate [cytosol]
   Genes: (g.2261.peg.4240 or g.2261.peg.3291 or g.2261.peg.4064 or g.2261.peg.2296) and (g.2261.peg.4148 or g.2261.peg.4335) and g.2261.peg.4487 and (g.2261.peg.4408 or g.2261.peg.4146)

92. Transport of Orthophosphate
   H+ [extracellular space] + phosphate [extracellular space] <=> H+ [cytosol] + phosphate [cytosol]
   Genes: g.2261.peg.3902

93. Diphosphate export via proton symport
   H+ [cytosol] + Diphosphate [cytosol] => H+ [extracellular space] + Diphosphate [extracellular space]
   Genes: g.2261.peg.3902

94. Transport of Proline via Pat4
   L-proline [extracellular space] <=> L-proline [cytosol]
   Genes: g.2261.peg.173

95. L-proline transport via ABC system
   ATP [cytosol] + H2O [cytosol] + L-proline [extracellular space] => ADP [cytosol] + H+ [cytosol] + phosphate [cytosol] + L-proline [cytosol]
   Genes: g.2261.peg.1984 or g.2261.peg.1209

96. L proline transport in via proton symport
   H+ [extracellular space] + L-proline [extracellular space] => H+ [cytosol] + L-proline [cytosol]
   Genes: g.2261.peg.173

97. Pyridoxamine transport via ECF transporter
   ATP [cytosol] + H2O [cytosol] + Pyridoxamine [extracellular space] => ADP [cytosol] + H+ [cytosol] + phosphate [cytosol] + Pyridoxamine [cytosol]

98. Pyridoxine transport via ECF transporter
   ATP [cytosol] + H2O [cytosol] + Pyridoxine [extracellular space] => ADP [cytosol] + H+ [cytosol] + phosphate [cytosol] + Pyridoxine [cytosol]

99. Pyridoxal transport via ECF transporter
   ATP [cytosol] + H2O [cytosol] + Pyridoxal [extracellular space] => ADP [cytosol] + H+ [cytosol] + phosphate [cytosol] + Pyridoxal [cytosol]

100. Ubiquinone-8 uptake via ABC transporter
   ATP [cytosol] + H2O [cytosol] + Ubiquinone-8 [extracellular space] => ADP [cytosol] + H+ [cytosol] + phosphate [cytosol] + Ubiquinone-8 [cytosol]

101. L-serine reversible transport via proton symport
   H+ [extracellular space] + L-serine [extracellular space] <=> H+ [cytosol] + L-serine [cytosol]

102. sulfate transport in via proton symport
   H+ [extracellular space] + sulfate [extracellular space] <=> H+ [cytosol] + sulfate [cytosol]

103. Dopamine transport out via proton symport
   H+ [cytosol] + serotonin(1+) [cytosol] => H+ [extracellular space] + serotonin(1+) [extracellular space]

104. succinate transport via proton symport
   H+ [extracellular space] + Succinate [extracellular space] <=> H+ [cytosol] + Succinate [cytosol]

105. sulfoacetate transport via ABC system
   ATP [cytosol] + H2O [cytosol] + sulfoacetate [extracellular space] => ADP [cytosol] + H+ [cytosol] + phosphate [cytosol] + sulfoacetate [cytosol]
   Genes: (g.2261.peg.733 or g.2261.peg.1794) and g.2261.peg.1712 and (g.2261.peg.1029 or g.2261.peg.608)

106. sulfate transport via ABC system, EC 3.6.3.25
   ATP [cytosol] + H2O [cytosol] + sulfate [extracellular space] => ADP [cytosol] + H+ [cytosol] + phosphate [cytosol] + sulfate [cytosol]
   Genes: g.2261.peg.784 and g.2261.peg.724 and g.2261.peg.120 and g.2261.peg.680

107. taurine transport via ABC system, EC 3.6.3.36
   ATP [cytosol] + H2O [cytosol] + Taurine [extracellular space] => ADP [cytosol] + H+ [cytosol] + phosphate [cytosol] + Taurine [cytosol]
   Genes: (g.2261.peg.1029 or g.2261.peg.608) and g.2261.peg.1712 and (g.2261.peg.1794 or g.2261.peg.733)

108. thiamine transport via ABC system
   ATP [cytosol] + H2O [cytosol] + Thiamin [extracellular space] => ADP [cytosol] + H+ [cytosol] + phosphate [cytosol] + Thiamin [cytosol]

109. L-threonine reversible transport via proton symport
   H+ [extracellular space] + L-threonine [extracellular space] <=> H+ [cytosol] + L-threonine [cytosol]

110. L-tryptophan reversible transport via proton symport
   H+ [extracellular space] + L-tryptophan [extracellular space] <=> H+ [cytosol] + L-tryptophan [cytosol]
   Genes: unknown gene

111. Tryptamine transport out via proton symport
   H+ [cytosol] + tryptaminium [cytosol] => H+ [extracellular space] + tryptaminium [extracellular space]

112. thiosulfate transport via ABC system, EC 3.6.3.25
   ATP [cytosol] + H2O [cytosol] + thiosulfate(2-) [extracellular space] => ADP [cytosol] + H+ [cytosol] + phosphate [cytosol] + thiosulfate(2-) [cytosol]
   Genes: g.2261.peg.724 or g.2261.peg.120

113. Tyramine transport in via proton symport reversible
   H+ [extracellular space] + tyraminium [extracellular space] <=> H+ [cytosol] + tyraminium [cytosol]

114. L-tyrosine reversible transport via proton symport
   H+ [extracellular space] + L-tyrosine [extracellular space] <=> H+ [cytosol] + L-tyrosine [cytosol]

115. L-valine reversible transport via proton symport
   H+ [extracellular space] + L-valine [extracellular space] <=> H+ [cytosol] + L-valine [cytosol]

116. Major Facilitator(MFS) TCDB:2.A.1.14.6
   Chloride [extracellular space] <=> Chloride [cytosol]
   Genes: g.2261.peg.3704

117. cadmium transport out via antiport, reversible
   Cadmium [cytosol] + H+ [extracellular space] + potassium [extracellular space] <=> Cadmium [extracellular space] + H+ [cytosol] + potassium [cytosol]
   Genes: g.2261.peg.3612 or g.2261.peg.2175

118. potassium transport via uniport reversible (facilitated diffusion)
   potassium [extracellular space] <=> potassium [cytosol]
   Genes: g.2261.peg.2802

119. potassium proton antiporter irreversible
   H+ [extracellular space] + potassium [cytosol] => H+ [cytosol] + potassium [extracellular space]
   Genes: g.2261.peg.2556 or g.2261.peg.2922

120. H+/K+ Gastric/Non-Gastric P-ATPase And ABC ATPase, EC 3.6.3.10, 3.6.3.12
   ATP [cytosol] + H2O [cytosol] + potassium [extracellular space] => ADP [cytosol] + H+ [extracellular space] + potassium [cytosol] + phosphate [cytosol]
   Genes: g.2261.peg.4557 or g.2261.peg.4137 or g.2261.peg.4336

121. Zinc transport out via antiport
   H+ [extracellular space] + potassium [extracellular space] + Zinc [cytosol] <=> H+ [cytosol] + potassium [cytosol] + Zinc [extracellular space]
   Genes: g.2261.peg.3612 or g.2261.peg.2175

122. zinc transport via ABC system, EC 3.6.3.5
   ATP [cytosol] + H2O [cytosol] + Zinc [extracellular space] => ADP [cytosol] + H+ [cytosol] + phosphate [cytosol] + Zinc [cytosol]
   Genes: unknown gene and g.2261.peg.4602 and g.2261.peg.4359

123. magnesium transport via ABC system, EC 3.6.3.2
   ATP [cytosol] + H2O [cytosol] + magnesium [extracellular space] => ADP [cytosol] + H+ [cytosol] + magnesium [cytosol] + phosphate [cytosol]
   Genes: unknown gene

124. magnesium transport in/out via permease (no H+)
   magnesium [cytosol] <=> magnesium [extracellular space]
   Genes: g.2261.peg.637

125. propionate transporter, irreversible
   propionate [cytosol] => propionate [extracellular space]

126. propionate transport in via proton symport irreversible
   H+ [extracellular space] + propionate [extracellular space] => H+ [cytosol] + propionate [cytosol]

127. Propionate transport via proton symport reversible
   H+ [cytosol] + propionate [cytosol] <=> H+ [extracellular space] + propionate [extracellular space]